A KEGG organism pathway
Organism: Mycolicibacterium doricum (Prokaryotes > Bacteria > Actinomycetota > Mycolicibacterium)
Derived from the reference map by orthology, which does not show that the pathway is active here.

[Reaction sequence 1]
Step 1: Pyruvate => (S)-2-Acetolactate. (S)-2-Acetolactate + CO2 <=> 2 Pyruvate (R00226, EC 2.2.1.6). Catalysed by acetolactate synthase I/II/III large subunit: ilvB (MDOR_12950); acetolactate synthase I/III small subunit: ilvH (MDOR_12960).
Step 2: (S)-2-Acetolactate <=> 3-Hydroxy-3-methyl-2-oxobutanoic acid (R05071, EC 1.1.1.86). Catalysed by ketol-acid reductoisomerase: ilvC (MDOR_12970).
Step 3: 3-Hydroxy-3-methyl-2-oxobutanoic acid => (R)-2,3-Dihydroxy-3-methylbutanoate. (R)-2,3-Dihydroxy-3-methylbutanoate + NADP+ <=> 3-Hydroxy-3-methyl-2-oxobutanoic acid + NADPH + H+ (R04440, EC 1.1.1.86). Catalysed by ketol-acid reductoisomerase: ilvC.
* Alternative to steps 2-3: (S)-2-Acetolactate => (R)-2,3-Dihydroxy-3-methylbutanoate. (R)-2,3-Dihydroxy-3-methylbutanoate + NADP+ <=> (S)-2-Acetolactate + NADPH + H+ (R04439, EC 1.1.1.86). Catalysed by ketol-acid reductoisomerase: ilvC.
Step 4: (R)-2,3-Dihydroxy-3-methylbutanoate => 3-Methyl-2-oxobutanoic acid. (R)-2,3-Dihydroxy-3-methylbutanoate <=> 3-Methyl-2-oxobutanoic acid + H2O (R04441, EC 4.2.1.9). Catalysed by dihydroxy-acid dehydratase: ilvD (MDOR_00340).
Step 5: 3-Methyl-2-oxobutanoic acid <=> L-Valine. L-Valine + 2-Oxoglutarate <=> 3-Methyl-2-oxobutanoic acid + L-Glutamate (R01214, EC 2.6.1.42). Catalysed by branched-chain amino acid aminotransferase: ilvE (MDOR_24190).
Step 6: New starting compound: 2-Oxobutanoate => (S)-2-Aceto-2-hydroxybutanoate. Pyruvate + 2-Oxobutanoate <=> (S)-2-Aceto-2-hydroxybutanoate + CO2 (R08648, EC 2.2.1.6). Catalysed by acetolactate synthase I/II/III large subunit: ilvB; acetolactate synthase I/III small subunit: ilvH.
Step 7: (S)-2-Aceto-2-hydroxybutanoate <=> (R)-3-Hydroxy-3-methyl-2-oxopentanoate (R05069, EC 1.1.1.86). Catalysed by ketol-acid reductoisomerase: ilvC.
Step 8: (R)-3-Hydroxy-3-methyl-2-oxopentanoate => (R)-2,3-Dihydroxy-3-methylpentanoate. (R)-2,3-Dihydroxy-3-methylpentanoate + NADP+ <=> (R)-3-Hydroxy-3-methyl-2-oxopentanoate + NADPH + H+ (R05068, EC 1.1.1.86). Catalysed by ketol-acid reductoisomerase: ilvC.
Step 9: (R)-2,3-Dihydroxy-3-methylpentanoate => (S)-3-Methyl-2-oxopentanoic acid. (R)-2,3-Dihydroxy-3-methylpentanoate <=> (S)-3-Methyl-2-oxopentanoic acid + H2O (R05070, EC 4.2.1.9). Catalysed by dihydroxy-acid dehydratase: ilvD.
Step 10: (S)-3-Methyl-2-oxopentanoic acid <=> L-Isoleucine. L-Isoleucine + 2-Oxoglutarate <=> (S)-3-Methyl-2-oxopentanoic acid + L-Glutamate (R02199, EC 2.6.1.42). Catalysed by branched-chain amino acid aminotransferase: ilvE.

[Reaction sequence 2]
Step 1: Oxaloacetate + Acetyl-CoA => Citrate. Citrate + CoA <=> Acetyl-CoA + H2O + Oxaloacetate (R00351, EC 2.3.3.1). Catalysed by citrate synthase: gltA (MDOR_31360), citA (MDOR_31390).
Step 2: Citrate => Isocitrate. Citrate <=> cis-Aconitate + H2O (R01325, EC 4.2.1.3). Catalysed by aconitate hydratase A / 2-methylisocitrate dehydratase: acnA (MDOR_17180). Then: Isocitrate <=> cis-Aconitate + H2O (R01900, EC 4.2.1.3). Catalysed by aconitate hydratase A / 2-methylisocitrate dehydratase: acnA. Alternatively: Citrate <=> Isocitrate (R01324, EC 4.2.1.3). Catalysed by aconitate hydratase A / 2-methylisocitrate dehydratase: acnA.
Step 3: Isocitrate => 2-Oxoglutarate. Isocitrate + NADP+ <=> Oxalosuccinate + NADPH + H+ (R01899, EC 1.1.1.42). Catalysed by isocitrate dehydrogenase: MDOR_07970. Then: Oxalosuccinate <=> 2-Oxoglutarate + CO2 (R00268, EC 1.1.1.42). Catalysed by isocitrate dehydrogenase: MDOR_07970. Alternatively: Isocitrate + NADP+ <=> 2-Oxoglutarate + CO2 + NADPH + H+ (R00267, EC 1.1.1.42). Catalysed by isocitrate dehydrogenase: MDOR_07970.

[Reaction sequence 3]
Step 1: L-Glutamate => N-Acetyl-L-glutamate. Acetyl-CoA + L-Glutamate <=> CoA + N-Acetyl-L-glutamate (R00259, EC 2.3.1.1). Catalysed by amino-acid N-acetyltransferase: MDOR_14770; glutamate N-acetyltransferase / amino-acid N-acetyltransferase: argJ (MDOR_21710); N-acetylglutamate synthase: MDOR_02570.
Step 2: N-Acetyl-L-glutamate => N-Acetyl-L-glutamate 5-phosphate. ATP + N-Acetyl-L-glutamate <=> ADP + N-Acetyl-L-glutamate 5-phosphate (R02649, EC 2.7.2.8). Catalysed by acetylglutamate kinase: argB (MDOR_21700).
Step 3: N-Acetyl-L-glutamate 5-phosphate => N-Acetyl-L-glutamate 5-semialdehyde. N-Acetyl-L-glutamate 5-semialdehyde + Orthophosphate + NADP+ <=> N-Acetyl-L-glutamate 5-phosphate + NADPH + H+ (R03443, EC 1.2.1.38). Catalysed by N-acetyl-gamma-glutamyl-phosphate reductase: argC (MDOR_21720).
Step 4: N-Acetyl-L-glutamate 5-semialdehyde => N-Acetylornithine. N-Acetylornithine + 2-Oxoglutarate <=> N-Acetyl-L-glutamate 5-semialdehyde + L-Glutamate (R02283, EC 2.6.1.11). Catalysed by acetylornithine/N-succinyldiaminopimelate aminotransferase: argD (MDOR_21690).
Step 5: N-Acetylornithine => L-Ornithine. N-Acetylornithine + L-Glutamate <=> L-Ornithine + N-Acetyl-L-glutamate (R02282, EC 2.3.1.35). Catalysed by glutamate N-acetyltransferase / amino-acid N-acetyltransferase: argJ.

[Reaction sequence 4]
Step 1: 3-Methyl-2-oxobutanoic acid + Acetyl-CoA => alpha-Isopropylmalate. alpha-Isopropylmalate + CoA <=> Acetyl-CoA + 3-Methyl-2-oxobutanoic acid + H2O (R01213, EC 2.3.3.13). Catalysed by 2-isopropylmalate synthase: leuA (MDOR_34260).
Step 2: alpha-Isopropylmalate => (2R,3S)-3-Isopropylmalate. alpha-Isopropylmalate <=> 2-Isopropylmaleate + H2O (R03968, EC 4.2.1.33). Catalysed by 3-isopropylmalate/(R)-2-methylmalate dehydratase large subunit: leuC (MDOR_13080); 3-isopropylmalate/(R)-2-methylmalate dehydratase small subunit: leuD (MDOR_13090). Then: (2R,3S)-3-Isopropylmalate <=> 2-Isopropylmaleate + H2O (R04001, EC 4.2.1.33). Catalysed by 3-isopropylmalate/(R)-2-methylmalate dehydratase large subunit: leuC; 3-isopropylmalate/(R)-2-methylmalate dehydratase small subunit: leuD.
Step 3: (2R,3S)-3-Isopropylmalate => 4-Methyl-2-oxopentanoate. (2R,3S)-3-Isopropylmalate + NAD+ <=> (2S)-2-Isopropyl-3-oxosuccinate + NADH + H+ (R04426, EC 1.1.1.85). Catalysed by 3-isopropylmalate dehydrogenase: leuB (MDOR_12990). Then: 4-Methyl-2-oxopentanoate + CO2 <=> (2S)-2-Isopropyl-3-oxosuccinate (R01652). Non-enzymatic.

[Reaction sequence 5 (genes listed for only part of it)]
Step 1: Pyruvate => (R)-2-Methylmalate. Reaction R07399. No gene is listed for this step.
Step 2: (R)-2-Methylmalate => 2-Methylmaleate. (R)-2-Methylmalate <=> 2-Methylmaleate + H2O (R03896, EC 4.2.1.35). Catalysed by 3-isopropylmalate/(R)-2-methylmalate dehydratase large subunit: leuC; 3-isopropylmalate/(R)-2-methylmalate dehydratase small subunit: leuD.
Step 3: 2-Methylmaleate => D-erythro-3-Methylmalate. 2-Methylmaleate + H2O <=> D-erythro-3-Methylmalate (R03898, EC 4.2.1.35). Catalysed by 3-isopropylmalate/(R)-2-methylmalate dehydratase large subunit: leuC; 3-isopropylmalate/(R)-2-methylmalate dehydratase small subunit: leuD.
Step 4: D-erythro-3-Methylmalate => 2-Oxobutanoate. 2-Oxobutanoate + CO2 + NADH + H+ <=> D-erythro-3-Methylmalate + NAD+ (R00994, EC 1.1.1.85). Catalysed by 3-isopropylmalate dehydrogenase: leuB.

[Further reactions]
* L-Aspartate => 4-Phospho-L-aspartate. ATP + L-Aspartate <=> ADP + 4-Phospho-L-aspartate (R00480, EC 2.7.2.4). Catalysed by aspartate kinase: ask (MDOR_34170).
* 4-Phospho-L-aspartate => L-Aspartate 4-semialdehyde. L-Aspartate 4-semialdehyde + Orthophosphate + NADP+ <=> 4-Phospho-L-aspartate + NADPH + H+ (R02291, EC 1.2.1.11). Catalysed by aspartate-semialdehyde dehydrogenase: asd (MDOR_34160).
* 2-Oxoglutarate <=> L-Glutamate. L-Alanine + 2-Oxoglutarate <=> Pyruvate + L-Glutamate (R00258, EC 2.6.1.2). Catalysed by alanine-synthesizing transaminase: MDOR_01770.
* 2-Oxoglutarate => Succinyl-CoA. 2 Reduced ferredoxin + Succinyl-CoA + CO2 + 2 H+ <=> 2 Oxidized ferredoxin + 2-Oxoglutarate + CoA (R01197, EC 1.2.7.11, 1.2.7.3). Catalysed by 2-oxoglutarate/2-oxoacid ferredoxin oxidoreductase subunit alpha: MDOR_26260; 2-oxoglutarate/2-oxoacid ferredoxin oxidoreductase subunit beta: orB (MDOR_26250).
* 2-Oxoglutarate => Succinyl-CoA. 2-Oxoglutarate + CoA + NAD+ <=> Succinyl-CoA + CO2 + NADH + H+ (R08549, EC 1.2.1.105). Catalysed by dihydrolipoyl dehydrogenase: lpdA (MDOR_03120); multifunctional 2-oxoglutarate metabolism enzyme: kgd (MDOR_27940).
* 2-Oxoadipate => Glutaryl-CoA. 2-Oxoadipate + CoA + NAD+ <=> Glutaryl-CoA + CO2 + NADH + H+ (R01933, EC 1.2.1.-). Catalysed by dihydrolipoyl dehydrogenase: lpdA.
* Pyruvate => Acetyl-CoA. Pyruvate + CoA + NAD+ <=> Acetyl-CoA + CO2 + NADH + H+ (R00209, EC 1.2.1.104). Catalysed by pyruvate dehydrogenase E1 component subunit beta: MDOR_13670; pyruvate dehydrogenase E1 component: aceE (MDOR_24770); dihydrolipoyl dehydrogenase: lpdA; pyruvate dehydrogenase E2 component (dihydrolipoyllysine-residue acetyltransferase): MDOR_06960, sucB (MDOR_24240).
* Pyruvate => Acetyl-CoA. 2 Reduced ferredoxin + Acetyl-CoA + CO2 + 2 H+ <=> 2 Oxidized ferredoxin + Pyruvate + CoA (R01196, EC 1.2.7.11). Catalysed by 2-oxoglutarate/2-oxoacid ferredoxin oxidoreductase subunit alpha: MDOR_26260; 2-oxoglutarate/2-oxoacid ferredoxin oxidoreductase subunit beta: orB.
* 3-Methyl-2-oxobutanoic acid => 2-Methylpropanoyl-CoA. 3-Methyl-2-oxobutanoic acid + CoA + NAD+ <=> 2-Methylpropanoyl-CoA + CO2 + NADH + H+ (R01210, EC 1.2.1.25). Catalysed by 2-oxoisovalerate dehydrogenase E1 component subunit alpha: MDOR_26690; 2-oxoisovalerate dehydrogenase E1 component subunit beta: MDOR_26680; dihydrolipoyl dehydrogenase: lpdA; 2-oxoisovalerate dehydrogenase E2 component (dihydrolipoyl transacylase): MDOR_26670.
* 2-Oxobutanoate <=> (S)-2-Aminobutanoate. (S)-2-Aminobutanoate + 2-Oxoglutarate <=> 2-Oxobutanoate + L-Glutamate (R10991, EC 2.6.1.42). Catalysed by branched-chain amino acid aminotransferase: ilvE.
* (S)-3-Methyl-2-oxopentanoic acid => (S)-2-Methylbutanoyl-CoA. (S)-3-Methyl-2-oxopentanoic acid + CoA + NAD+ <=> (S)-2-Methylbutanoyl-CoA + CO2 + NADH + H+ (R03171, EC 1.2.1.25). Catalysed by 2-oxoisovalerate dehydrogenase E1 component subunit alpha: MDOR_26690; 2-oxoisovalerate dehydrogenase E1 component subunit beta: MDOR_26680; dihydrolipoyl dehydrogenase: lpdA; 2-oxoisovalerate dehydrogenase E2 component (dihydrolipoyl transacylase): MDOR_26670.
* alpha-Isopropylmalate => (2R,3S)-3-Isopropylmalate. (2R,3S)-3-Isopropylmalate <=> alpha-Isopropylmalate (R10170, EC 4.2.1.33). Catalysed by 3-isopropylmalate/(R)-2-methylmalate dehydratase large subunit: leuC; 3-isopropylmalate/(R)-2-methylmalate dehydratase small subunit: leuD.
* (2R,3S)-3-Isopropylmalate => 4-Methyl-2-oxopentanoate. (2R,3S)-3-Isopropylmalate + NAD+ <=> 4-Methyl-2-oxopentanoate + CO2 + NADH + H+ (R10052, EC 1.1.1.85). Catalysed by 3-isopropylmalate dehydrogenase: leuB.
* 4-Methyl-2-oxopentanoate <=> L-Leucine. L-Leucine + 2-Oxoglutarate <=> 4-Methyl-2-oxopentanoate + L-Glutamate (R01090, EC 2.6.1.42). Catalysed by branched-chain amino acid aminotransferase: ilvE.
* 4-Methyl-2-oxopentanoate => 3-Methylbutanoyl-CoA. 4-Methyl-2-oxopentanoate + CoA + NAD+ <=> 3-Methylbutanoyl-CoA + CO2 + NADH + H+ (R01651, EC 1.2.1.25). Catalysed by 2-oxoisovalerate dehydrogenase E1 component subunit alpha: MDOR_26690; 2-oxoisovalerate dehydrogenase E1 component subunit beta: MDOR_26680; dihydrolipoyl dehydrogenase: lpdA; 2-oxoisovalerate dehydrogenase E2 component (dihydrolipoyl transacylase): MDOR_26670.
* 2-(2'-Methylthio)ethylmalic acid <=> 3-(2'-Methylthio)ethylmalic acid (R08620, EC 4.2.1.170). Catalysed by 3-isopropylmalate/(R)-2-methylmalate dehydratase large subunit: leuC.
* Links 2-Oxo-5-methylthiopentanoic acid and Homomethionine. 2-Oxo-5-methylthiopentanoic acid + L-Amino acid <=> Homomethionine + 2-Oxo acid (R08622, EC 2.6.1.-). Catalysed by branched-chain amino acid aminotransferase: ilvE.
* 2-(3'-Methylthio)propylmalic acid <=> 3-(3'-Methylthio)propylmalic acid (R08624, EC 4.2.1.170). Catalysed by 3-isopropylmalate/(R)-2-methylmalate dehydratase large subunit: leuC.
* Links 2-Oxo-6-methylthiohexanoic acid and Dihomomethionine. 2-Oxo-6-methylthiohexanoic acid + L-Amino acid <=> Dihomomethionine + 2-Oxo acid (R08626, EC 2.6.1.-). Catalysed by branched-chain amino acid aminotransferase: ilvE.
* 2-(4'-Methylthio)butylmalic acid <=> 3-(4'-Methylthio)butylmalic acid (R08628, EC 4.2.1.170). Catalysed by 3-isopropylmalate/(R)-2-methylmalate dehydratase large subunit: leuC.
* 2-(5'-Methylthio)pentylmalic acid <=> 3-(5'-Methylthio)pentylmalic acid (R08634, EC 4.2.1.170). Catalysed by 3-isopropylmalate/(R)-2-methylmalate dehydratase large subunit: leuC.
* 2-(6'-Methylthio)hexylmalic acid <=> 3-(6'-Methylthio)hexylmalic acid (R08641, EC 4.2.1.170). Catalysed by 3-isopropylmalate/(R)-2-methylmalate dehydratase large subunit: leuC.
* 2-(7'-Methylthio)heptylmalic acid <=> 3-(7'-Methylthio)heptylmalic acid (R08645, EC 4.2.1.170). Catalysed by 3-isopropylmalate/(R)-2-methylmalate dehydratase large subunit: leuC.

The pathway described above: 2-Oxocarboxylic acid metabolism - Mycolicibacterium doricum
KEGG pathway mdr01210
Class: Pathway map

[Modules complete in this genome]
* Valine/isoleucine biosynthesis, pyruvate => valine / 2-oxobutanoate => isoleucine (M00019)
* Ornithine biosynthesis, glutamate => ornithine (M00028)
* Citrate cycle, first carbon oxidation, oxaloacetate => 2-oxoglutarate (M00010)
* Citrate cycle, second carbon oxidation, 2-oxoglutarate => oxaloacetate (M00011)
* Leucine biosynthesis, 2-oxoisovalerate => 2-oxoisocaproate (M00432)
* Pyruvate oxidation, pyruvate => acetyl-CoA (M00307)
